# Cardiolipin Biosynthesis CL(20:2(11Z,14Z)/18:1(9Z)/22:5(7Z,10Z,13Z,16Z,19Z)/22:5(4Z,7Z,10Z,13Z,16Z)) (SMP0240674)

Organism: Homo sapiens
Category: Metabolite Pathway / Metabolic

## Description
Cardiolipin (CL) is an important component of the inner mitochondrial membrane where it constitutes about 20% of the total lipid composition. It is essential for the optimal function of numerous enzymes that are involved in mitochondrial energy metabolism (Wikipedia). Cardiolipin biosynthesis occurs mainly in the mitochondria, but there also exists an alternative synthesis route for CDP-diacylglycerol that takes place in the endoplasmic reticulum. This second route may supplement this pathway. All membrane-localized enzymes are coloured dark green in the image. First, dihydroxyacetone phosphate (or glycerone phosphate) from glycolysis is used by the cytosolic enzyme glycerol-3-phosphate dehydrogenase [NAD(+)] to synthesize sn-glycerol 3-phosphate. Second, the mitochondrial outer membrane enzyme glycerol-3-phosphate acyltransferase esterifies an acyl-group to the sn-1 position of sn-glycerol 3-phosphate to form 1-acyl-sn-glycerol 3-phosphate (lysophosphatidic acid or LPA). Third, the enzyme 1-acyl-sn-glycerol-3-phosphate acyltransferase converts LPA into phosphatidic acid (PA or 1,2-diacyl-sn-glycerol 3-phosphate) by esterifying an acyl-group to the sn-2 position of the glycerol backbone. PA is then transferred to the inner mitochondrial membrane to continue cardiolipin synthesis. Fourth, magnesium-dependent phosphatidate cytidylyltransferase catalyzes the conversion of PA into CDP-diacylglycerol. Fifth, CDP-diacylglycerol--glycerol-3-phosphate 3-phosphatidyltransferase synthesizes phosphatidylglycerophosphate (PGP). Sixth, phosphatidylglycerophosphatase and protein-tyrosine phosphatase dephosphorylates PGP to form phosphatidylglycerol (PG). Last, cardiolipin synthase catalyzes the synthesis of cardiolipin by transferring a phosphatidyl group from a second CDP-diacylglycerol to PG. It requires a divalent metal cation cofactor.

## Reactions among these elements
1. Dihydroxyacetone phosphate + NADH => Glycerol 3-phosphate + NAD; catalysed by Glycerol-3-phosphate dehydrogenase [NAD(+)], cytoplasmic (GPD1)
2. Eicosadienoyl-CoA + Glycerol 3-phosphate => Coenzyme A + LysoPA(20:2(11Z,14Z)/0:0); catalysed by Glycerol-3-phosphate acyltransferase (GPAM)

## Proteins
Glycerol-3-phosphate dehydrogenase [NAD(+)], cytoplasmic (GPD1, P21695); 1-Acyl-sn-glycerol-3-phosphate acyltransferase epsilon (AGPAT5, Q9NUQ2); Phosphatidate cytidylyltransferase 2 (CDS2, O95674); CDP-diacylglycerol--glycerol-3-phosphate 3-phosphatidyltransferase, mitochondrial (PGS1, Q32NB8); Phosphatidylglycerophosphatase and protein-tyrosine phosphatase 1 (PTPMT1, Q8WUK0); Cardiolipin synthase (CRLS1, Q9UJA2); Glycerol-3-phosphate acyltransferase

## Genes in the diagram
GPAM

## Metabolites
CDP-DG(22:5(7Z,10Z,13Z,16Z,19Z)/22:5(4Z,7Z,10Z,13Z,16Z)); Coenzyme A; Cytidine monophosphate; Cytidine triphosphate; Dihydroxyacetone phosphate; Eicosadienoyl-CoA; Glycerol 3-phosphate; Hydrogen Ion; LysoPA(20:2(11Z,14Z)/0:0); NAD; NADH; Oleoyl-CoA; PA(20:2(11Z,14Z)/18:1(9Z)); PG(16:0/16:0); Phosphate; Pyrophosphate; Water

## References
PMID 16678169, PMID 21173190, PMID 22409430, PMID 16460752, PMID 24549054, PMID 7772607, PMID 14702039, PMID 17974005